Salmonella_consensus_build_1 - 99287 (wbryant/incognito): Glyoxylate Metabolism
Organism: Salmonella enterica subsp. enterica serovar Typhimurium str. LT2
4 reactions and 7 genes.

reaction | equation | compartment | EC | gene rule | PMID
glyoxalate carboligase | 2 Glyoxylate + H → CO2 + 2-Hydroxy-3-oxopropanoate | cytosol | 4.1.1.47 | gcl | -
glycerate kinase | ATP + R-Glycerate → ADP + H + 3-Phospho-D-glycerate | cytosol | 2.7.1.31 | STM2959 or STM2492 or garK or glxK | -
Glycolate dehydrogenase NAD | H + Nicotinamide-adenine-dinucleotide--reduced + Glyoxylate → Nicotinamide-adenine-dinucleotide + Glycolate | cytosol | 1.1.1.26, 1.1.1.29, 1.1.1.79 | yiaE or ycdW | -
Glycolate dehydrogenase NADP | H + Nicotinamide-adenine-dinucleotide-phosphate--reduced + Glyoxylate → Nicotinamide-adenine-dinucleotide-phosphate + Glycolate | cytosol | 1.1.1.79 | yiaE or ycdW | -

Genes: gcl, STM2959, STM2492, garK, glxK, yiaE, ycdW